1101_or_mb1_mdr_rdr_dp_mb2_lib_bz_fix (JorgeAEP/JorgeEspejel_MasterThesis): Glutamate metabolism
Organism: an organism or community that the file does not name
7 reactions and 15 genes.
The model file names no subsystems; reactions are grouped by the subsystem or pathway that their identifiers have in BiGG, VMH, KEGG or MetaCyc, so a group may be only a fragment of its pathway.

1. UDP N acetylglucosamine diphosphorylase (UDPACGLP), EC 2.7.7.23
   N-Acetyl-D-glucosamine 1-phosphate + H+ + UTP <-> Diphosphate + UDP-N-acetyl-D-galactosamine  (cytosol)
   Genes: HAOEBK_03917

2. Glutamine synthetase (GLNS), EC 6.3.1.2
   ATP + L-Glutamate + Ammonium -> ADP + L-Glutamine + H+ + Phosphate  (cytosol)
   Genes: HAOEBK_00937 or HAOEBK_01273 or HAOEBK_01744 or HAOEBK_03190 or HAOEBK_03806 or HAOEBK_04515

3. Glutaminase (GLUN), EC 1.4.1.13, 1.4.7.1, 3.5.1.2, 3.5.1.38, 4.3.3.6, 6.3.4.2, 6.3.5.2, 6.3.5.4, 6.3.5.5
   L-Glutamine + H2O -> L-Glutamate + Ammonium  (cytosol)
   Genes: HAOEBK_02180 or HAOEBK_03653

4. Glutamate dehydrogenase  NAD (GLUDxi), EC 1.4.1.2, 1.4.1.3, 1.4.1.4
   L-Glutamate + H2O + NAD+ <-> 2-Oxoglutarate + H+ + NADH + Ammonium  (cytosol)
   Genes: HAOEBK_05845

5. Glutamate dehydrogenase (NADP) (GLUDy), EC 1.4.1.13, 1.4.1.3, 1.4.1.4
   L-Glutamate + H2O + NADP+ <-> 2-Oxoglutarate + H+ + NADPH + Ammonium  (cytosol)
   Genes: HAOEBK_01287

6. Glutamate synthase  NADH2 (GLUSx), EC 1.4.1.14
   2-Oxoglutarate + L-Glutamine + H+ + NADH -> 2 L-Glutamate + NAD+  (cytosol)
   Genes: HAOEBK_05092 and HAOEBK_05093

7. Glutamate synthase (NADPH) (GLUSy), EC 1.4.1.13
   2-Oxoglutarate + L-Glutamine + H+ + NADPH -> 2 L-Glutamate + NADP+  (cytosol)
   Genes: HAOEBK_01028 or HAOEBK_01272 or HAOEBK_05093 or (HAOEBK_05092 and HAOEBK_05093)